Pathway: Microbial metabolism in diverse environments - Buchnera aphidicola Bp (Baizongia pistaciae)
KEGG pathway bab01120
Organism: Buchnera aphidicola Bp (Baizongia pistaciae) (Prokaryotes > Bacteria > Enterobacteria > Buchnera)
Projected from a reference pathway through KEGG orthologs, so not all of it need apply to this organism.
Class: Pathway map

[Pentose phosphate pathway (Pentose phosphate cycle) (module M00004, complete in this genome)]
(1) beta-D-Glucose 6-phosphate <=> D-Glucono-1,5-lactone 6-phosphate. beta-D-Glucose 6-phosphate + NADP+ <=> D-Glucono-1,5-lactone 6-phosphate + NADPH + H+ (R02736, EC 1.1.1.363, 1.1.1.49). Catalysed by glucose-6-phosphate 1-dehydrogenase: zwf (bbp_298). Alternatively: beta-D-Glucose 6-phosphate + NAD+ <=> D-Glucono-1,5-lactone 6-phosphate + NADH + H+ (R10907, EC 1.1.1.363). Catalysed by glucose-6-phosphate 1-dehydrogenase: zwf.
(2) D-Glucono-1,5-lactone 6-phosphate <=> 6-Phospho-D-gluconate. D-Glucono-1,5-lactone 6-phosphate + H2O <=> 6-Phospho-D-gluconate (R02035, EC 3.1.1.31). Catalysed by 6-phosphogluconolactonase: ybhE (bbp_274).
(3) 6-Phospho-D-gluconate <=> D-Ribulose 5-phosphate. 6-Phospho-D-gluconate + NADP+ <=> D-Ribulose 5-phosphate + CO2 + NADPH + H+ (R01528, EC 1.1.1.44). Catalysed by 6-phosphogluconate dehydrogenase: gnd (bbp_101). Alternatively: 6-Phospho-D-gluconate + NAD+ <=> D-Ribulose 5-phosphate + CO2 + NADH + H+ (R10221, EC 1.1.1.343). Catalysed by 6-phosphogluconate dehydrogenase: gnd.
(4) D-Ribulose 5-phosphate <=> D-Xylulose 5-phosphate (R01529, EC 5.1.3.1). Catalysed by ribulose-phosphate 3-epimerase: rpe (bbp_479).
(5) From the product of step 3: D-Ribulose 5-phosphate <=> D-Ribose 5-phosphate. D-Ribose 5-phosphate <=> D-Ribulose 5-phosphate (R01056, EC 5.3.1.6). Catalysed by ribose 5-phosphate isomerase A: rpiA (bbp_371).
(6) D-Ribose 5-phosphate + D-Xylulose 5-phosphate <=> Sedoheptulose 7-phosphate + D-Glyceraldehyde 3-phosphate. Sedoheptulose 7-phosphate + D-Glyceraldehyde 3-phosphate <=> D-Ribose 5-phosphate + D-Xylulose 5-phosphate (R01641, EC 2.2.1.1). Catalysed by transketolase: tktB (bbp_088).
(7) Sedoheptulose 7-phosphate + D-Glyceraldehyde 3-phosphate <=> D-Erythrose 4-phosphate + D-Fructose 6-phosphate (R08575, EC 2.2.1.2). Catalysed by transaldolase: talA (bbp_087).
(8) D-Erythrose 4-phosphate + D-Xylulose 5-phosphate <=> D-Fructose 6-phosphate + D-Glyceraldehyde 3-phosphate. D-Fructose 6-phosphate + D-Glyceraldehyde 3-phosphate <=> D-Erythrose 4-phosphate + D-Xylulose 5-phosphate (R01067, EC 2.2.1.1). Catalysed by transketolase: tktB.
(9) D-Fructose 6-phosphate <=> alpha-D-Glucose 6-phosphate. alpha-D-Glucose 6-phosphate <=> D-Fructose 6-phosphate (R13199, EC 5.3.1.9). Catalysed by glucose-6-phosphate isomerase: pgi (bbp_518).
(10) alpha-D-Glucose 6-phosphate <=> beta-D-Glucose 6-phosphate (R02739, EC 5.3.1.9). Catalysed by glucose-6-phosphate isomerase: pgi.

[Phosphate acetyltransferase-acetate kinase pathway, acetyl-CoA => acetate (module M00579, complete in this genome)]
(1) Acetyl-CoA <=> Acetyl phosphate. Acetyl-CoA + Orthophosphate <=> CoA + Acetyl phosphate (R00230, EC 2.3.1.8). Catalysed by phosphate acetyltransferase: pta (bbp_165).
(2) Acetyl phosphate <=> Acetate. ATP + Acetate <=> ADP + Acetyl phosphate (R00315, EC 2.7.2.1). Catalysed by acetate kinase: ackA (bbp_164).

[Reductive pentose phosphate cycle (Calvin cycle) (module M00165, partly present)]
(1) CO2 + D-Ribulose 1,5-bisphosphate <=> 3-Phospho-D-glycerate. Reaction R00024. No gene is listed for this step.
(2) 3-Phospho-D-glycerate <=> 3-Phospho-D-glyceroyl phosphate. ATP + 3-Phospho-D-glycerate <=> ADP + 3-Phospho-D-glyceroyl phosphate (R01512, EC 2.7.2.3). Catalysed by phosphoglycerate kinase: pgk (bbp_400).
(3) 3-Phospho-D-glyceroyl phosphate <=> D-Glyceraldehyde 3-phosphate. D-Glyceraldehyde 3-phosphate + Orthophosphate + NAD+ <=> 3-Phospho-D-glyceroyl phosphate + NADH + H+ (R01061, EC 1.2.1.12). Catalysed by glyceraldehyde 3-phosphate dehydrogenase (phosphorylating): gapA (bbp_276).
(4) D-Glyceraldehyde 3-phosphate <=> Glycerone phosphate (R01015, EC 5.3.1.1). Catalysed by triosephosphate isomerase (TIM): tpiA (bbp_285).
(5) D-Glyceraldehyde 3-phosphate + Glycerone phosphate <=> D-Fructose 1,6-bisphosphate. D-Fructose 1,6-bisphosphate <=> Glycerone phosphate + D-Glyceraldehyde 3-phosphate (R01068, EC 4.1.2.13). Catalysed by fructose-bisphosphate aldolase, class II: fba (bbp_401).
(6) D-Fructose 1,6-bisphosphate <=> D-Fructose 6-phosphate. Reaction R00762. No gene is listed for this step.
(7) D-Fructose 6-phosphate + D-Glyceraldehyde 3-phosphate <=> D-Erythrose 4-phosphate + D-Xylulose 5-phosphate. Reaction R01067 (tktB), as in step 8 of module M00004.
(8) D-Erythrose 4-phosphate + Glycerone phosphate <=> Sedoheptulose 1,7-bisphosphate. Sedoheptulose 1,7-bisphosphate <=> Glycerone phosphate + D-Erythrose 4-phosphate (R01829, EC 4.1.2.13). Catalysed by fructose-bisphosphate aldolase, class II: fba.
(9) From the product of step 7: D-Erythrose 4-phosphate + D-Fructose 6-phosphate <=> Sedoheptulose 7-phosphate + D-Glyceraldehyde 3-phosphate. Reaction R08575 (talA), as in step 7 of module M00004.
(10) From the product of step 8: Sedoheptulose 1,7-bisphosphate <=> Sedoheptulose 7-phosphate. Reaction R01845. No gene is listed for this step.
(11) Sedoheptulose 7-phosphate + D-Glyceraldehyde 3-phosphate <=> D-Ribose 5-phosphate + D-Xylulose 5-phosphate. Reaction R01641 (tktB), as in step 6 of module M00004.
(12) D-Ribose 5-phosphate <=> D-Ribulose 5-phosphate. Reaction R01056 (rpiA), as in step 5 of module M00004.
(13) From the product of step 11: D-Xylulose 5-phosphate <=> D-Ribulose 5-phosphate. Reaction R01529 (rpe), as in step 4 of module M00004.
(14) D-Ribulose 5-phosphate <=> D-Ribulose 1,5-bisphosphate. Reaction R01523. No gene is listed for this step.

[Further reactions]
Glycine <=> L-Serine. 5,10-Methylenetetrahydrofolate + Glycine + H2O <=> Tetrahydrofolate + L-Serine (R00945, EC 2.1.2.1). Catalysed by glycine hydroxymethyltransferase: glyA (bbp_268).
2-Phospho-D-glycerate <=> Phosphoenolpyruvate. 2-Phospho-D-glycerate <=> Phosphoenolpyruvate + H2O (R00658, EC 4.2.1.11). Catalysed by enolase 1/2/3: eno (bbp_377).
10-Formyltetrahydrofolate <=> 5,10-Methenyltetrahydrofolate. 5,10-Methenyltetrahydrofolate + H2O <=> 10-Formyltetrahydrofolate + H+ (R01655, EC 3.5.4.9). Catalysed by methylenetetrahydrofolate dehydrogenase (NADP+) / methenyltetrahydrofolate cyclohydrolase: folD (bbp_430).
5,10-Methenyltetrahydrofolate <=> 5,10-Methylenetetrahydrofolate. 5,10-Methylenetetrahydrofolate + NADP+ <=> 5,10-Methenyltetrahydrofolate + NADPH (R01220, EC 1.5.1.5). Catalysed by methylenetetrahydrofolate dehydrogenase (NADP+) / methenyltetrahydrofolate cyclohydrolase: folD.
5,10-Methylenetetrahydrofolate <=> 5-Methyltetrahydrofolate. 5-Methyltetrahydrofolate + NAD+ <=> 5,10-Methylenetetrahydrofolate + NADH + H+ (R07168, EC 1.5.1.54). Catalysed by methylenetetrahydrofolate reductase (NADH): metF (bbp_047).
L-Aspartate <=> 4-Phospho-L-aspartate. ATP + L-Aspartate <=> ADP + 4-Phospho-L-aspartate (R00480, EC 2.7.2.4). Catalysed by bifunctional aspartokinase / homoserine dehydrogenase 1: thrA (bbp_183).
4-Phospho-L-aspartate <=> L-Aspartate 4-semialdehyde. L-Aspartate 4-semialdehyde + Orthophosphate + NADP+ <=> 4-Phospho-L-aspartate + NADPH + H+ (R02291, EC 1.2.1.11). Catalysed by aspartate-semialdehyde dehydrogenase: asd (bbp_398).
D-Fructose 6-phosphate <=> D-Fructose 1,6-bisphosphate. ATP + D-Fructose 6-phosphate <=> ADP + D-Fructose 1,6-bisphosphate (R00756, EC 2.7.1.11). Catalysed by 6-phosphofructokinase 1: pfkA (bbp_284).
Pyruvate <=> Phosphoenolpyruvate. ATP + Pyruvate <=> ADP + Phosphoenolpyruvate (R00200, EC 2.7.1.40). Catalysed by pyruvate kinase: pykA (bbp_297).
Pyruvate <=> Acetyl-CoA. Pyruvate + CoA + NAD+ <=> Acetyl-CoA + CO2 + NADH + H+ (R00209, EC 1.2.1.104). Catalysed by pyruvate dehydrogenase E1 component: aceE (bbp_189); dihydrolipoyl dehydrogenase: lpdA (bbp_191); pyruvate dehydrogenase E2 component (dihydrolipoyllysine-residue acetyltransferase): aceF (bbp_190).
2-Oxoglutarate <=> Succinyl-CoA. 2-Oxoglutarate + CoA + NAD+ <=> Succinyl-CoA + CO2 + NADH + H+ (R08549, EC 1.2.1.105). Catalysed by 2-oxoglutarate dehydrogenase E1 component: sucA (bbp_280); dihydrolipoyl dehydrogenase: lpdA; 2-oxoglutarate dehydrogenase E2 component (dihydrolipoamide succinyltransferase): sucB (bbp_281).
L-Glutamate <=> L-Glutamyl-tRNA(Glu). tRNA(Glu) + L-Glutamate + ATP <=> L-Glutamyl-tRNA(Glu) + Diphosphate + AMP (R05578, EC 6.1.1.17). Catalysed by glutamyl-tRNA synthetase: gltX (bbp_065).
D-Ribose 5-phosphate <=> 5-Phospho-alpha-D-ribose 1-diphosphate. ATP + D-Ribose 5-phosphate <=> AMP + 5-Phospho-alpha-D-ribose 1-diphosphate (R01049, EC 2.7.6.1). Catalysed by ribose-phosphate pyrophosphokinase: prsA (bbp_159).
L-Serine <=> O-Acetyl-L-serine. L-Serine + Acetyl-CoA <=> O-Acetyl-L-serine + CoA (R00586, EC 2.3.1.30). Catalysed by serine O-acetyltransferase: cysE (bbp_051).
L-Serine <=> 5,10-Methylenetetrahydromethanopterin. L-Serine + 5,6,7,8-Tetrahydromethanopterin <=> 5,10-Methylenetetrahydromethanopterin + Glycine + H2O (R09099, EC 2.1.2.1). Catalysed by glycine hydroxymethyltransferase: glyA.
2-Phospho-D-glycerate <=> 3-Phospho-D-glycerate (R01518, EC 5.4.2.11). Catalysed by 2,3-bisphosphoglycerate-dependent phosphoglycerate mutase: gpmA (bbp_283).
alpha-D-Glucose 6-phosphate <=> beta-D-Fructose 6-phosphate (R02740, EC 5.3.1.9). Catalysed by glucose-6-phosphate isomerase: pgi.
L-Aspartate 4-semialdehyde <=> (2S,4S)-4-Hydroxy-2,3,4,5-tetrahydrodipicolinate. L-Aspartate 4-semialdehyde + Pyruvate <=> (2S,4S)-4-Hydroxy-2,3,4,5-tetrahydrodipicolinate + H2O (R10147, EC 4.3.3.7). Catalysed by 4-hydroxy-tetrahydrodipicolinate synthase: dapA (bbp_090).
D-Fructose 1-phosphate <=> Glycerone phosphate. D-Fructose 1-phosphate <=> Glycerone phosphate + D-Glyceraldehyde (R02568, EC 4.1.2.13). Catalysed by fructose-bisphosphate aldolase, class II: fba.
L-Homoserine <=> O-Phospho-L-homoserine. ATP + L-Homoserine <=> ADP + O-Phospho-L-homoserine (R01771, EC 2.7.1.39). Catalysed by homoserine kinase: thrB (bbp_182).
O-Phospho-L-homoserine <=> L-Threonine. O-Phospho-L-homoserine + H2O <=> L-Threonine + Orthophosphate (R01466, EC 4.2.3.1). Catalysed by threonine synthase: thrC (bbp_181).
L-Homoserine <=> L-Aspartate 4-semialdehyde. L-Homoserine + NAD+ <=> L-Aspartate 4-semialdehyde + NADH + H+ (R01773, EC 1.1.1.3). Catalysed by bifunctional aspartokinase / homoserine dehydrogenase 1: thrA.
L-Homoserine <=> L-Aspartate 4-semialdehyde. L-Homoserine + NADP+ <=> L-Aspartate 4-semialdehyde + NADPH + H+ (R01775, EC 1.1.1.3). Catalysed by bifunctional aspartokinase / homoserine dehydrogenase 1: thrA.
N-Succinyl-LL-2,6-diaminoheptanedioate <=> LL-2,6-Diaminoheptanedioate. N-Succinyl-LL-2,6-diaminoheptanedioate + H2O <=> Succinate + LL-2,6-Diaminoheptanedioate (R02734, EC 3.5.1.18). Catalysed by succinyl-diaminopimelate desuccinylase: dapE (bbp_089).
LL-2,6-Diaminoheptanedioate <=> meso-2,6-Diaminoheptanedioate (R02735, EC 5.1.1.7). Catalysed by diaminopimelate epimerase: dapF (bbp_533).
meso-2,6-Diaminoheptanedioate <=> L-Lysine. meso-2,6-Diaminoheptanedioate <=> L-Lysine + CO2 (R00451, EC 4.1.1.20). Catalysed by diaminopimelate decarboxylase: lysA (bbp_388).
O-Phospho-L-serine <=> 3-Phosphonooxypyruvate. O-Phospho-L-serine + 2-Oxoglutarate <=> 3-Phosphonooxypyruvate + L-Glutamate (R04173, EC 2.6.1.52). Catalysed by phosphoserine aminotransferase: serC (bbp_289).
2,3,4,5-Tetrahydrodipicolinate <=> (2S,4S)-4-Hydroxy-2,3,4,5-tetrahydrodipicolinate. 2,3,4,5-Tetrahydrodipicolinate + NAD+ + H2O <=> (2S,4S)-4-Hydroxy-2,3,4,5-tetrahydrodipicolinate + NADH + H+ (R04198, EC 1.17.1.8). Catalysed by 4-hydroxy-tetrahydrodipicolinate reductase: dapB (bbp_136).
2,3,4,5-Tetrahydrodipicolinate <=> (2S,4S)-4-Hydroxy-2,3,4,5-tetrahydrodipicolinate. 2,3,4,5-Tetrahydrodipicolinate + NADP+ + H2O <=> (2S,4S)-4-Hydroxy-2,3,4,5-tetrahydrodipicolinate + NADPH + H+ (R04199, EC 1.17.1.8). Catalysed by 4-hydroxy-tetrahydrodipicolinate reductase: dapB.
2,3,4,5-Tetrahydrodipicolinate <=> N-Succinyl-2-L-amino-6-oxoheptanedioate. Succinyl-CoA + 2,3,4,5-Tetrahydrodipicolinate + H2O <=> CoA + N-Succinyl-2-L-amino-6-oxoheptanedioate (R04365, EC 2.3.1.117). Catalysed by 2,3,4,5-tetrahydropyridine-2,6-dicarboxylate N-succinyltransferase: dapD (bbp_211).

[Other genes on the map]
fdx (bbp_548): ferredoxin [K04755]

[Modules complete in this genome]
Pentose phosphate pathway (Pentose phosphate cycle) (M00004)
Pentose phosphate pathway, oxidative phase, glucose-6P => ribulose-5P (M00006)
Pentose phosphate pathway, non-oxidative phase, fructose-6P => ribose-5P (M00007)
Phosphate acetyltransferase-acetate kinase pathway, acetyl-CoA => acetate (M00579)
